SRR9219827.asm1 (Gibbons-Lab/2021_microbiome_course_data): Murein Biosynthesis
Organism: an organism or community that the file does not name
6 reactions and 4 genes.
The model file names no subsystems; reactions are grouped by the subsystem or pathway that their identifiers have in BiGG, VMH, KEGG or MetaCyc, so a group may be only a fragment of its pathway.

1. N-Acetylneuraminate pyruvate-lyase (ACNPLYS), EC 2.5.1.56
   N-Acetyl-D-mannosamine + H2O + Phosphoenolpyruvate ⇌ N-Acetylneuraminate + Phosphate  (cytosol)

2. Murein D,D-carboxypeptidase (murein5p3p) (periplasm) (MDDCP5pp), EC 3.4.16.4
   H2O + Two linked disacharide pentapeptide and tripeptide murein units (uncrosslinked, middle of chain) → D-Alanine + Two linked disacharide tetrapeptide and tripeptide murein units (uncrosslinked, middle of chain)  (periplasm)

3. Murein polymerizing transglycosylase (MPTG)
   2 Undecaprenyl-diphospho-N-acetylmuramoyl-(N-acetylglucosamine)-L-ala-D-glu-meso-2,6-diaminopimeloyl-D-ala-D-ala [cytosol] → 2 H+ [cytosol] + Two linked disacharide pentapeptide murein units (uncrosslinked, middle of chain) [periplasm] + 2 Undecaprenyl diphosphate [cytosol]
   Genes: k141_19_52 or k141_23_131 or k141_25_44 or k141_33_90 or (k141_19_52 and k141_23_131) or (k141_23_131 and k141_33_90)

4. Murein crosslinking transpeptidase 1A:(A2pm->D-ala) (periplasm) (MCTP1App)
   Two linked disacharide pentapeptide murein units (uncrosslinked, middle of chain) → D-Alanine + Two disacharide linked murein units, pentapeptide crosslinked tetrapeptide (A2pm->D-ala) (middle of chain)  (periplasm)
   Genes: k141_19_52 or k141_25_44 or k141_33_90

5. Murein L,D-carboxypeptidase (murein5px4p) (periplasm) (MLDCP1App), EC 3.4.17.13
   H2O + Two disacharide linked murein units, pentapeptide crosslinked tetrapeptide (A2pm->D-ala) (middle of chain) → D-Alanyl-D-alanine + Two disacharide linked murein units, tripeptide crosslinked tetrapeptide (A2pm->D-ala) (middle of chain)  (periplasm)

6. Murein crosslinking transpeptidase 1B:(A2pm->A2pm) (periplasm) (MCTP1Bpp)
   Two linked disacharide pentapeptide murein units (uncrosslinked, middle of chain) → D-Alanyl-D-alanine + Two disacharide linked murein units, pentapeptide corsslinked tripeptide (A2pm->A2pm) (middle of chain)  (periplasm)
   Genes: k141_19_52 or k141_25_44 or k141_33_90